One subsystem of SRR9206224.asm1 (Gibbons-Lab/2021_microbiome_course_data), a genome-scale metabolic model of an organism or community that the file does not name: 85 reactions and 35 genes.
The model file names no subsystems; reactions are grouped by the subsystem or pathway that their identifiers have in BiGG, VMH, KEGG or MetaCyc, so a group may be only a fragment of its pathway.

1. Adenylate kinase, EC 2.7.4.3
   AMP + ATP ⇌ 2 ADP  (cytosol)
   Genes: k141_4_46

2. Adentylate kinase (GTP), EC 2.7.4.10, 2.7.4.4
   AMP + GTP ⇌ ADP + GDP  (cytosol)
   Genes: k141_43_236 or k141_4_46

3. Adenylate cyclase, EC 4.6.1.1
   ATP → CAMP + Diphosphate  (cytosol)
   Genes: k141_19_154

4. 3',5'-cyclic-nucleotide phosphodiesterase, EC 3.1.4.17, 3.1.4.53
   CAMP + H2O → AMP + H+  (cytosol)

5. ADPribose diphosphatase, EC 3.6.1.13
   ADPribose + H2O → AMP + 2 H+ + Alpha-D-Ribose 5-phosphate  (cytosol)
   Genes: k141_24_32 or k141_6_103

6. Adenine phosphoribosyltransferase, EC 2.4.2.7, 2.4.2.8
   Adenine + 5-Phospho-alpha-D-ribose 1-diphosphate → AMP + Diphosphate  (cytosol)
   Genes: k141_25_330

7. Ap4A synthetase, EC 2.7.7
   2 ATP + H+ → P1,P4-Bis(5'-adenosyl) tetraphosphate + Diphosphate  (cytosol)
   Genes: k141_19_230

8. Ap4A hydrolase, EC 3.6.1.41
   P1,P4-Bis(5'-adenosyl) tetraphosphate + H2O → 2 ADP + 2 H+  (cytosol)

9. ATP amine hydrolysis (spontaneous), EC 3.5.4.17, 3.5.4.18
   ATP + H2O + H+ → ITP + Ammonium  (cytosol)
   Genes: none (spontaneous)

10. Adentylate kinase (ITP)
   AMP + ITP ⇌ ADP + IDP  (cytosol)
   Genes: k141_4_46

11. Nucleoside-triphosphatase (ITP), EC 3.6.1.5
   H2O + ITP → H+ + IDP + Phosphate  (cytosol)
   Genes: k141_7_121

12. Nucleoside triphosphate pyrophosphorylase (itp), EC 3.6.1.-, 3.6.1.8, 3.6.1.9
   H2O + ITP → H+ + IMP + Diphosphate  (cytosol)
   Genes: k141_4_22 or k141_7_19

13. Cytosine deaminase, EC 3.5.4.1
   Cytosine + H2O + H+ → Ammonium + Uracil  (cytosol)
   Genes: k141_31_55

14. Pyrimidine-nucleoside phosphorylase (uracil), EC 2.4.2.2, 2.4.2.3
   Phosphate + Uridine ⇌ Alpha-D-Ribose 1-phosphate + Uracil  (cytosol)

15. Uracil phosphoribosyltransferase, EC 2.4.2.9
   5-Phospho-alpha-D-ribose 1-diphosphate + Uracil → Diphosphate + UMP  (cytosol)
   Genes: k141_6_131

16. 5'-nucleotidase (UMP), EC 3.1.3.5
   H2O + UMP → Phosphate + Uridine  (cytosol)
   Genes: k141_4_58

17. UMP kinase, EC 2.7.4.14, 2.7.4.22, 2.7.4.4
   ATP + UMP ⇌ ADP + UDP  (cytosol)
   Genes: k141_19_11 or k141_42_55 or k141_7_191 or (k141_19_11 and k141_42_55)

18. Cytidylate kinase (CMP), EC 2.7.4.14, 2.7.4.25
   ATP + CMP ⇌ ADP + CDP  (cytosol)
   Genes: k141_19_11 or k141_7_191

19. Nucleoside-diphosphate kinase (ATP:CDP), EC 2.7.4.6
   ATP + CDP ⇌ ADP + CTP  (cytosol)
   Genes: k141_43_145 or k141_4_46

20. Nucleoside-triphosphatase (CTP), EC 3.6.1.15, 3.6.1.5
   CTP + H2O → CDP + H+ + Phosphate  (cytosol)
   Genes: k141_7_121 or k141_7_199

21. Pyruvate kinase(4), EC 2.7.1.40
   CDP + H+ + Phosphoenolpyruvate → CTP + Pyruvate  (cytosol)
   Genes: k141_7_164

22. Nucleoside triphosphate pyrophosphorylase (ctp), EC 3.6.1.65, 3.6.1.8, 3.6.1.9
   CTP + H2O → CMP + H+ + Diphosphate  (cytosol)
   Genes: k141_6_103 or k141_7_19

23. Ribonucleoside triphosphate reductase  CTP, EC 1.17.4.2
   CTP + Reduced thioredoxin → DCTP + H2O + Oxidized thioredoxin  (cytosol)
   Genes: k141_19_120

24. Nucleoside-diphosphate kinase (ATP:dCDP), EC 2.7.4.6
   ATP + DCDP ⇌ ADP + DCTP  (cytosol)
   Genes: k141_43_145 or k141_4_46

25. Nucleoside triphosphate pyrophosphorylase (dctp), EC 3.6.1.12, 3.6.1.65, 3.6.1.9
   DCTP + H2O → DCMP + H+ + Diphosphate  (cytosol)
   Genes: k141_6_103 or k141_7_19

26. Cytidylate kinase (dCMP), EC 2.7.4.13, 2.7.4.14, 2.7.4.25
   ATP + DCMP ⇌ ADP + DCDP  (cytosol)
   Genes: k141_19_11

27. 5'-nucleotidase (dCMP), EC 3.1.3.5, 3.1.3.89
   DCMP + H2O → Deoxycytidine + Phosphate  (cytosol)
   Genes: k141_4_58

28. Ribonucleoside-triphosphate reductase (CTP) (flavodoxin)
   CTP + Flavodoxin (reduced) - obsolete → DCTP + Flavodoxin (oxidized) - obsolete + H2O  (cytosol)

29. Ribonucleoside-diphosphate reductase (CDP), EC 1.17.4.1
   CDP + Reduced thioredoxin → DCDP + H2O + Oxidized thioredoxin  (cytosol)
   Genes: k141_19_120 or k141_25_187

30. GTP amine hydrolysis (spontaneous)
   GTP + H2O + H+ → Ammonium + XTP  (cytosol)
   Genes: none (spontaneous)

31. Nucleoside triphosphate pyrophosphorylase (xtp), EC 3.6.1.-, 3.6.1.66
   H2O + XTP → H+ + Diphosphate + Xanthosine 5'-phosphate  (cytosol)
   Genes: k141_4_22 or k141_7_19

32. 5'-nucleotidase (XMP), EC 3.1.3.5
   H2O + Xanthosine 5'-phosphate → Phosphate + Xanthosine  (cytosol)
   Genes: k141_4_58

33. Nucleoside-diphosphate kinase (ATP:GDP), EC 2.7.4.6
   ATP + GDP ⇌ ADP + GTP  (cytosol)
   Genes: k141_43_145 or k141_4_46

34. Nucleoside-diphosphate kinase (ATP:UDP), EC 2.7.4.6
   ATP + UDP ⇌ ADP + UTP  (cytosol)
   Genes: k141_43_145 or k141_4_46

35. Nucleoside triphosphate pyrophosphorylase (utp), EC 3.6.1.8, 3.6.1.9
   H2O + UTP → H+ + Diphosphate + UMP  (cytosol)
   Genes: k141_19_3 or k141_7_19

36. Ribonucleoside triphosphate reductase  UTP, EC 1.17.4.2
   Reduced thioredoxin + UTP → DUTP + H2O + Oxidized thioredoxin  (cytosol)
   Genes: k141_19_120

37. DUTP diphosphatase, EC 3.6.1.-, 3.6.1.23, 3.6.1.9
   DUTP + H2O → DUMP + H+ + Diphosphate  (cytosol)
   Genes: k141_7_19

38. 5'-nucleotidase (dUMP), EC 3.1.3.5, 3.1.3.89
   DUMP + H2O → Deoxyuridine + Phosphate  (cytosol)
   Genes: k141_4_58

39. Deoxyuridine kinase (ATP:Deoxyuridine), EC 2.7.1.145, 2.7.1.21
   ATP + Deoxyuridine → ADP + DUMP + H+  (cytosol)

40. Thymidylate synthase, EC 2.1.1.45
   DUMP + 5,10-Methylenetetrahydrofolate → 7,8-Dihydrofolate + DTMP  (cytosol)
   Genes: k141_25_242

41. DTMP kinase, EC 2.7.4.12, 2.7.4.13, 2.7.4.9
   ATP + DTMP ⇌ ADP + DTDP  (cytosol)
   Genes: k141_25_103

42. Nucleoside-diphosphate kinase (ATP:dTDP), EC 2.7.4.6
   ATP + DTDP ⇌ ADP + DTTP  (cytosol)
   Genes: k141_43_145 or k141_4_46

43. Nucleoside triphosphate pyrophosphorylase (dttp), EC 3.6.1.19, 3.6.1.9
   DTTP + H2O → DTMP + H+ + Diphosphate  (cytosol)
   Genes: k141_19_3 or k141_7_19

44. 5'-nucleotidase (dTMP), EC 3.1.3.35, 3.1.3.5, 3.1.3.89
   DTMP + H2O → Phosphate + Thymidine  (cytosol)
   Genes: k141_4_58

45. Thymidine kinase (ATP:thymidine), EC 2.7.1.145, 2.7.1.21
   ATP + Thymidine → ADP + DTMP + H+  (cytosol)
   Genes: k141_25_103

46. RE2954
   DTDP + H+ + Phosphoenolpyruvate → DTTP + Pyruvate  (cytosol)
   Genes: k141_7_164

47. Uridylate kinase (dUMP), EC 2.7.4.13, 2.7.4.4, 2.7.4.9
   ATP + DUMP ⇌ ADP + DUDP  (cytosol)
   Genes: k141_19_11 or k141_25_103 or k141_42_55

48. Nucleoside-diphosphate kinase (ATP:dUDP), EC 2.7.4.6
   ATP + DUDP ⇌ ADP + DUTP  (cytosol)
   Genes: k141_43_145 or k141_4_46

49. Nicotinate-nucleotide adenylyltransferase, EC 2.7.7.1, 2.7.7.18
   ATP + H+ + Nicotinate D-ribonucleotide ⇌ Deamino-NAD+ + Diphosphate  (cytosol)
   Genes: k141_7_203

50. 5'-nucleotidase (CMP), EC 3.1.3.5, 3.1.3.91
   CMP + H2O → Cytidine + Phosphate  (cytosol)
   Genes: k141_4_58

51. 5'-nucleotidase (AMP), EC 3.1.3.5
   AMP + H2O → Adenosine + Phosphate  (cytosol)
   Genes: k141_4_58

52. Adenosine deaminase, EC 3.5.4.4
   Adenosine + H2O + H+ → Inosine + Ammonium  (cytosol)
   Genes: k141_31_55 or k141_43_36

53. Adenosine kinase, EC 2.7.1.20, 2.7.1.74
   Adenosine + ATP → ADP + AMP + H+  (cytosol)
   Genes: k141_25_132 or k141_4_46

54. Nucleoside-triphosphatase (GTP), EC 3.6.1.15, 3.6.1.5, 3.6.5.1, 3.6.5.2, 3.6.5.3, 3.6.5.4, 3.6.5.5, 3.6.5.6
   GTP + H2O → GDP + H+ + Phosphate  (cytosol)
   Genes: k141_19_4 or k141_25_230 or k141_42_22 or k141_4_25 or k141_7_121 or k141_7_276 or (k141_31_10 and k141_7_276)

55. Nucleoside triphosphate pyrophosphorylase (gtp), EC 3.6.1.-, 3.6.1.8, 3.6.1.9
   GTP + H2O → GMP + H+ + Diphosphate  (cytosol)
   Genes: k141_7_19

56. Guanylate kinase (GMP:ATP), EC 2.7.4.8
   ATP + GMP ⇌ ADP + GDP  (cytosol)
   Genes: k141_25_103 or k141_43_236

57. 5'-nucleotidase (GMP), EC 3.1.3.5
   GMP + H2O → Guanosine + Phosphate  (cytosol)
   Genes: k141_4_58

58. Nucleoside triphosphate pyrophosphorylase (atp), EC 3.6.1.8, 3.6.1.9
   ATP + H2O → AMP + H+ + Diphosphate  (cytosol)
   Genes: k141_7_19

59. Nucleoside triphosphate tripolyhydrolase
   GTP + H2O → Guanosine + Inorganic triphosphate  (cytosol)
   Genes: k141_25_67

60. Pyruvate kinase(2), EC 2.7.1.40
   H+ + Phosphoenolpyruvate + UDP → Pyruvate + UTP  (cytosol)
   Genes: k141_7_164

61. Pyruvate kinase(3), EC 2.7.1.40
   GDP + H+ + Phosphoenolpyruvate → GTP + Pyruvate  (cytosol)
   Genes: k141_7_164

62. Ribonucleoside-diphosphate reductase (ADP), EC 1.17.4.1
   ADP + Reduced thioredoxin → DADP + H2O + Oxidized thioredoxin  (cytosol)
   Genes: k141_19_120 or k141_25_187

63. Deoxyadenylate kinase, EC 2.7.4.11, 2.7.4.13, 2.7.4.3
   ATP + DAMP ⇌ ADP + DADP  (cytosol)
   Genes: k141_4_46

64. Nucleoside-diphosphate kinase (ATP:dADP), EC 2.7.4.6
   ATP + DADP ⇌ ADP + DATP  (cytosol)
   Genes: k141_43_145 or k141_4_46

65. DATP amine hydrolysis (spontaneous)
   DATP + H2O + H+ → DITP(4-) + Ammonium  (cytosol)
   Genes: none (spontaneous)

66. Nucleoside triphosphate pyrophosphorylase (ditp), EC 3.6.1.-, 3.6.1.66
   DITP(4-) + H2O → DIMP C10H12N4O7P + H+ + Diphosphate  (cytosol)
   Genes: k141_4_22 or k141_7_19

67. 5'-nucleotidase (dIMP)
   DIMP C10H12N4O7P + H2O → Deoxyinosine + Phosphate  (cytosol)

68. Purine-nucleoside phosphorylase (Deoxyinosine), EC 2.4.2.1, 2.4.2.4
   Deoxyinosine + Phosphate ⇌ 2-Deoxy-D-ribose 1-phosphate + Hypoxanthine  (cytosol)

69. Purine-nucleoside phosphorylase (Deoxyguanosine), EC 2.4.2.1, 2.4.2.4
   Deoxyguanosine + Phosphate ⇌ 2-Deoxy-D-ribose 1-phosphate + Guanine  (cytosol)

70. Guanine deaminase, EC 3.5.4.3
   Guanine + H2O + H+ → Ammonium + Xanthine  (cytosol)
   Genes: k141_31_55

71. Xanthine phosphoribosyltransferase, EC 2.4.2.22, 2.4.2.8
   5-Phospho-alpha-D-ribose 1-diphosphate + Xanthine → Diphosphate + Xanthosine 5'-phosphate  (cytosol)
   Genes: k141_25_153

72. Guanine phosphoribosyltransferase, EC 2.4.2.22, 2.4.2.7, 2.4.2.8
   Guanine + 5-Phospho-alpha-D-ribose 1-diphosphate → GMP + Diphosphate  (cytosol)
   Genes: k141_25_153

73. Hypoxanthine phosphoribosyltransferase (Hypoxanthine), EC 2.4.2.8
   Hypoxanthine + 5-Phospho-alpha-D-ribose 1-diphosphate → IMP + Diphosphate  (cytosol)
   Genes: k141_25_153

74. Nucleoside triphosphate pyrophosphorylase (datp), EC 3.6.1.19, 3.6.1.9
   DATP + H2O → DAMP + H+ + Diphosphate  (cytosol)
   Genes: k141_7_19

75. 5'-nucleotidase (dAMP), EC 3.1.3.5, 3.1.3.89
   DAMP + H2O → Deoxyadenosine + Phosphate  (cytosol)
   Genes: k141_4_58

76. Deoxyadenosine deaminase, EC 3.5.4.4
   Deoxyadenosine + H2O + H+ → Deoxyinosine + Ammonium  (cytosol)
   Genes: k141_31_55

77. Ribonucleoside-diphosphate reductase (GDP), EC 1.17.4.1
   GDP + Reduced thioredoxin → DGDP + H2O + Oxidized thioredoxin  (cytosol)
   Genes: k141_19_120 or k141_25_187

78. Deoxyguanylate kinase (dGMP:ATP), EC 2.7.4.12, 2.7.4.13, 2.7.4.8
   ATP + DGMP ⇌ ADP + DGDP  (cytosol)
   Genes: k141_25_103 or k141_43_236

79. Nucleoside-diphosphate kinase (ATP:dGDP), EC 2.7.4.6
   ATP + DGDP ⇌ ADP + DGTP  (cytosol)
   Genes: k141_43_145 or k141_4_46

80. Nucleoside triphosphate pyrophosphorylase (dgtp), EC 3.6.1.-, 3.6.1.19, 3.6.1.9
   DGTP + H2O → DGMP + H+ + Diphosphate  (cytosol)
   Genes: k141_7_19

81. 5'-nucleotidase (dGMP), EC 3.1.3.5, 3.1.3.89
   DGMP + H2O → Deoxyguanosine + Phosphate  (cytosol)
   Genes: k141_4_58

82. Nucleoside triphosphate tripolyhydrolase, EC 3.1.5.1
   DGTP + H2O → Deoxyguanosine + Inorganic triphosphate  (cytosol)
   Genes: k141_25_67

83. Ribonucleoside-diphosphate reductase (UDP), EC 1.17.4.1
   Reduced thioredoxin + UDP → DUDP + H2O + Oxidized thioredoxin  (cytosol)
   Genes: k141_19_120 or k141_25_187 or k141_7_19

84. Ribonucleoside triphosphate reductase  ATP, EC 1.17.4.2
   ATP + Reduced thioredoxin → DATP + H2O + Oxidized thioredoxin  (cytosol)
   Genes: k141_19_120

85. Ribonucleoside triphosphate reductase  GTP, EC 1.17.4.2
   GTP + Reduced thioredoxin → DGTP + H2O + Oxidized thioredoxin  (cytosol)
   Genes: k141_19_120

Subsystem: Nucleotide Salvage Pathway